One subsystem of 1244529.3 (emmamglass/PATHGENN), a genome-scale metabolic model of Campylobacter fetus subsp. testudinum Sp3: 10 reactions and 19 genes.
The model file names no subsystems; reactions are grouped by the subsystem or pathway that their identifiers have in BiGG, VMH, KEGG or MetaCyc, so a group may be only a fragment of its pathway.
Gene identifiers with a prefix, such as ful:C4N20_05175, appear to be sequence matches in KEGG and can belong to other species.

reaction | equation | compartment | EC | gene rule | PMID
Complex_II | Succinate + Q ⇌ Fumarate + QH2 | cytosol | 1.3.5.1 | ful:C4N20_05175 or camp:CFT03427_0858 or sutt:SUTMEG_09610 or salg:BS332_21600 or cfp:CR44_02140 or camp:CFT03427_0423 or suls:Sdiek1_0400 or camp:CFT03427_0424 | -
Fumarate Hydratase | L-Malate ⇌ H2O + Fumarate | cytosol | 4.2.1.2 | ccv:CCV52592_0433 or camp:CFT03427_0952 | -
Pyruvic Carboxylase | H2CO3 + ATP + Pyruvate → ADP + Phosphate + Oxaloacetate + H+ | cytosol | 6.4.1.1 | camp:CFT03427_0667 or camp:CFT03427_1267 | -
Citrate Synthase | Acetyl-CoA + Oxaloacetate + H2O → Citrate + CoA + H+ | cytosol | 2.3.3.1, 2.3.3.16, 2.3.3.3 | tav:G4V39_07690 or camp:CFT03427_0188 | -
Aconitate Hydratase | Citrate ⇌ H2O + cis-Aconitate | cytosol | 4.2.1.3, 4.2.1.4 | camp:CFT03427_0977 | -
Aconitate Hydratase, Cytoplasmic, Putative / Citrate Hydro-Lyase/Aconitase, Putative | cis-Aconitate + H2O ⇌ Isocitrate | cytosol | 4.2.1.3 | camp:CFT03427_0977 | -
Isocitrate:Nadp+ Oxidoreductase | NADP + Isocitrate ⇌ NADPH + H+ + Oxalosuccinate | cytosol | 1.1.1.42 | camp:CFT03427_0906 | -
IDH (ambiguous) | Oxalosuccinate + H+ → CO2 + 2-Oxoglutarate | cytosol | 1.1.1.42, 4.1.1.- | camp:CFT03427_0906 | -
Malate Dehydrogenase (Nad) | NAD + L-Malate ⇌ NADH + Oxaloacetate + H+ | cytosol | 1.1.1.299, 1.1.1.37 | cfp:CR44_04600 | -
Succinate Thiokinase | ATP + CoA + Succinate ⇌ ADP + Phosphate + Succinyl-CoA | cytosol | 6.2.1.5 | camp:CFT03427_0904 or camp:CFT03427_0903 | -

Genes: ful:C4N20_05175, camp:CFT03427_0858, sutt:SUTMEG_09610, salg:BS332_21600, cfp:CR44_02140, camp:CFT03427_0423, suls:Sdiek1_0400, camp:CFT03427_0424, tav:G4V39_07690, camp:CFT03427_0188, camp:CFT03427_0667, camp:CFT03427_1267, ccv:CCV52592_0433, camp:CFT03427_0952, camp:CFT03427_0904, camp:CFT03427_0903, cfp:CR44_04600, camp:CFT03427_0977, camp:CFT03427_0906

Subsystem: Citrate cycle (TCA cycle)